One subsystem of AGORA2 Akkermansia sp KLE1797, a genome-scale metabolic model of Akkermansia sp KLE1797, version 2.01: 38 reactions and 17 genes.

1. Adenylate Kinase, EC 2.7.4.3
   AMP + ATP ⇌ 2 ADP  (cytosol)
   Genes: HMPREF3038_RS04990

2. adenylate kinase (Inorganic triphosphate), EC 2.7.4.3
   AMP + triphosphate(5-) ⇌ ADP + Diphosphate  (cytosol)
   Genes: HMPREF3038_RS04990

3. Adenylate Cyclase, EC 4.6.1.1
   ATP → 3,5-cyclic AMP(1-) + Diphosphate  (cytosol)
   Genes: (HMPREF3038_RS13135 or HMPREF3038_RS00930) or (HMPREF3038_RS00930 or HMPREF3038_RS13135)

4. ADPribose Diphosphatase, EC 3.6.1.13
   ADPribose + H2O → AMP + 2 H+ + alpha-D-Ribose 5-phosphate  (cytosol)
   Genes: HMPREF3038_RS02100 or HMPREF3038_RS08760

5. Adenylosuccinate Synthase, EC 6.3.4.4
   L-aspartate + GTP + IMP → N6-(1,2-Dicarboxyethyl)-AMP + GDP + 2 H+ + phosphate  (cytosol)
   Genes: HMPREF3038_RS10655

6. 3, 5-Bisphosphate Nucleotidase, EC 3.1.3.7, 3.1.3.97
   H2O + adenosine 3,5-bismonophosphate(4-) → AMP + phosphate  (cytosol)

7. Cytidylate Kinase (CMP), EC 2.7.4.14, 2.7.4.25
   ATP + CMP ⇌ ADP + CDP  (cytosol)
   Genes: HMPREF3038_RS01000 or HMPREF3038_RS02210

8. Nucleoside-Diphosphate Kinase (ATP:CDP), EC 2.7.4.6
   ATP + CDP ⇌ ADP + CTP  (cytosol)
   Genes: HMPREF3038_RS02625

9. ribonucleoside-triphosphate reductase (CTP), EC 1.17.4.2
   CTP + Reduced thioredoxin → dCTP + H2O + Oxidized thioredoxin  (cytosol)
   Genes: HMPREF3038_RS09100

10. Nucleoside-Diphosphate Kinase (ATP:dCDP), EC 2.7.4.6
   ATP + dCDP ⇌ ADP + dCTP  (cytosol)
   Genes: HMPREF3038_RS02625

11. Cytidylate Kinase (dCMP), EC 2.7.4.13, 2.7.4.14, 2.7.4.25
   ATP + dCMP ⇌ ADP + dCDP  (cytosol)
   Genes: HMPREF3038_RS01000 or HMPREF3038_RS02210

12. Deoxyguanylate Kinase (dGMP:ATP), EC 2.7.4.12, 2.7.4.13, 2.7.4.8
   ATP + dGMP ⇌ ADP + dGDP  (cytosol)
   Genes: HMPREF3038_RS03195

13. Nucleoside-Diphosphate Kinase (ATP:dGDP), EC 2.7.4.6
   ATP + dGDP ⇌ ADP + dGTP  (cytosol)
   Genes: HMPREF3038_RS02625

14. IMP Dehydrogenase, EC 1.1.1.205
   H2O + IMP + NAD+ → H+ + NADH + Xanthosine 5-phosphate  (cytosol)
   Genes: HMPREF3038_RS07645

15. 5-Nucleotidase (XMP), EC 3.1.3.5
   H2O + Xanthosine 5-phosphate → phosphate + xanthosine  (cytosol)
   Genes: HMPREF3038_RS04935

16. Nucleoside-Diphosphate Kinase (ATP:GDP), EC 2.7.4.6
   ATP + GDP ⇌ ADP + GTP  (cytosol)
   Genes: HMPREF3038_RS02625

17. Nucleoside-Diphosphate Kinase (ATP:UDP), EC 2.7.4.6
   ATP + UDP ⇌ ADP + UTP  (cytosol)
   Genes: HMPREF3038_RS02625

18. CTP Synthase (NH3), EC 6.3.4.2
   ATP + Ammonium + UTP → ADP + CTP + 2 H+ + phosphate  (cytosol)
   Genes: HMPREF3038_RS12845

19. ribonucleoside-triphosphate reductase (UTP), EC 1.17.4.2
   Reduced thioredoxin + UTP → dUTP + H2O + Oxidized thioredoxin  (cytosol)
   Genes: HMPREF3038_RS09100

20. Nucleoside-Diphosphate Kinase (ATP:dUDP), EC 2.7.4.6
   ATP + dUDP ⇌ ADP + dUTP  (cytosol)
   Genes: HMPREF3038_RS02625

21. 5-Nucleotidase (dAMP), EC 3.1.3.5, 3.1.3.89
   dAMP(2-) + H2O → 2-deoxyadenosine + phosphate  (cytosol)
   Genes: HMPREF3038_RS04935

22. 5-Nucleotidase (AMP), EC 3.1.3.5
   AMP + H2O → Adenosine + phosphate  (cytosol)
   Genes: HMPREF3038_RS04935

23. 5-Nucleotidase (dGMP), EC 3.1.3.5, 3.1.3.89
   dGMP + H2O → Deoxyguanosine + phosphate  (cytosol)
   Genes: HMPREF3038_RS04935

24. ribonucleoside-triphosphate reductase (ATP), EC 1.17.4.2
   ATP + Reduced thioredoxin → dATP + H2O + Oxidized thioredoxin  (cytosol)
   Genes: HMPREF3038_RS09100

25. guanylate kinase (GMPdATP), EC 2.7.4.8
   dATP + GMP ⇌ dADP + GDP  (cytosol)
   Genes: HMPREF3038_RS03195

26. Nucleoside-Diphosphate Kinase (ATP:dADP), EC 2.7.4.6
   ATP + dADP ⇌ ADP + dATP  (cytosol)
   Genes: HMPREF3038_RS02625

27. ATP:AMP Phosphotransferase Ec:2.7.4.11
   ATP + dAMP(2-) ⇌ ADP + dADP  (cytosol)
   Genes: HMPREF3038_RS04990

28. ribonucleoside-triphosphate reductase (GTP), EC 1.17.4.2
   GTP + Reduced thioredoxin → dGTP + H2O + Oxidized thioredoxin  (cytosol)
   Genes: HMPREF3038_RS09100

29. Sulfate Adenylyltransferase, EC 2.7.7.4
   ATP + H+ + sulfate → 5-adenylyl sulfate(2-) + Diphosphate  (cytosol)
   Genes: HMPREF3038_RS08825

30. Thymidylate Synthase, EC 2.1.1.45
   dUMP + 5,10-Methylenetetrahydrofolate → 7,8-Dihydrofolate + dTMP  (cytosol)
   Genes: HMPREF3038_RS11330

31. DTMP Kinase, EC 2.7.4.12, 2.7.4.13, 2.7.4.9
   ATP + dTMP → ADP + dTDP  (cytosol)
   Genes: HMPREF3038_RS05880

32. Nucleoside-Diphosphate Kinase (ATP:dTDP), EC 2.7.4.6
   ATP + dTDP ⇌ ADP + dTTP  (cytosol)
   Genes: HMPREF3038_RS02625

33. UMP Kinase, EC 2.7.4.14, 2.7.4.22, 2.7.4.4
   ATP + UMP ⇌ ADP + UDP  (cytosol)

34. ITPcytidine 5-phosphotransferase, EC 2.7.4.14
   Cytidine + ITP(3-) → CMP + H+ + IDP(3-)  (cytosol)
   Genes: HMPREF3038_RS01000 or HMPREF3038_RS02210

35. Nucleoside-Diphosphate Kinase (ATP:IDP), EC 2.7.4.6
   ATP + IDP(3-) ⇌ ADP + ITP(3-)  (cytosol)
   Genes: HMPREF3038_RS02625

36. Guanylate Kinase (GMP:ATP), EC 2.7.4.8
   ATP + GMP ⇌ ADP + GDP  (cytosol)
   Genes: HMPREF3038_RS03195

37. guanosine kinase, EC 2.7.1.73
   ATP + Guanosine → ADP + GMP + H+  (cytosol)

38. 5-Nucleotidase (GMP), EC 3.1.3.5
   GMP + H2O → Guanosine + phosphate  (cytosol)
   Genes: HMPREF3038_RS04935

Subsystem: Nucleotide interconversion